# Exopolysaccharide biosynthesis - Stenotrophomonas sp. WZN-1
KEGG pathway sten00543
Organism: Stenotrophomonas sp. WZN-1 (Prokaryotes > Bacteria > other Gammaproteobacteria > Stenotrophomonas)
Genes are placed on KEGG's reference pathway by orthology. The organism may not use every step.
Class: Metabolism > Glycan biosynthesis and metabolism

Extracellular polysaccharides or exopolysaccharides (EPS) are diverse macromolecules synthesized by microorganisms and secreted into the surrounding environment. Major parts of biofilms for bacterial communities are formed by exopolysaccharides, such as colonic acid, alginate, Psl polysaccharide, poly-N-acetyl-glucosamine and vibrio polysaccharide. Other examples of EPSs include amylovoran and stewartan in plant-pathogenic bacteria, as well as industrially used xanthan.

Genes:
pgaC (CCR98_14115): poly-beta-1,6 N-acetyl-D-glucosamine synthase [K11936; EC 2.4.1.-]
pgaD (CCR98_14120): poly-beta-1,6-N-acetyl-D-glucosamine biosynthesis protein PgaD [K11937]
